Phenylalanine metabolism in an organism or community that the file does not name
Subsystem of iPN730_A (itsamit/Lachancea-kluyveri), a genome-scale metabolic model of an organism or community that the file does not name. It holds 4 reactions and 7 genes.
The model file names no subsystems; reactions are grouped by the subsystem or pathway that their identifiers have in BiGG, VMH, KEGG or MetaCyc, so a group may be only a fragment of its pathway.

reaction | equation | compartment | EC | gene rule | PMID
rxn28356_m0: aldehyde dehydrogenase 2 phenylethanol NAD mitochondrial | alpha_Tolualdehyde + NADH + H plus ⇌ NAD + 2_phenylethanol | mitochondria | 1.1.1.1, 1.1.1.90 | G_PCCGCIGL_03671 or G_PCCGCIGL_01252 | -
rxn00493_c0: phenylalanine transaminase | L_Phenylalanine + 2_Oxoglutarate ⇌ L_Glutamate + Phenylpyruvate | cytosol | 2.6.1.1, 2.6.1.5, 2.6.1.57 | G_PCCGCIGL_04260 or G_PCCGCIGL_04594 | -
rxn01003_c0: Phenylpyruvate decarboxylase | Phenylpyruvate + H plus → alpha_Tolualdehyde + CO2 | cytosol | 4.1.1.-, 4.1.1.43, 4.1.4.3 | G_PCCGCIGL_06393 or G_PCCGCIGL_05670 | -
rxn01840_c0: aldehyde dehydrogenase phenylacetaldehyde NAD | alpha_Tolualdehyde + NAD + H2O → NADH + PACT + 2 H plus | cytosol | 1.2.1.39, 1.2.1.5 | G_PCCGCIGL_03904 | -

Genes: G_PCCGCIGL_03671, G_PCCGCIGL_01252, G_PCCGCIGL_06393, G_PCCGCIGL_05670, G_PCCGCIGL_03904, G_PCCGCIGL_04260, G_PCCGCIGL_04594